Pathway: Oxidative phosphorylation - Sphingomonas sp. J315
KEGG pathway spjn00190
Organism: Sphingomonas sp. J315 (Prokaryotes > Bacteria > Alphaproteobacteria > Sphingomonas)
Genes are placed on KEGG's reference pathway by orthology. The organism may not use every step.
Only part of this genome's gene assignments is listed here.
Class: Metabolism > Energy metabolism

Reactions
  Ubiquinone + NADH + H+ => Ubiquinol + NAD+. Ubiquinone + NADH + H+ + 4 H+ <=> Ubiquinol + NAD+ + 4 H+ (R11945, EC 7.1.1.2). Catalysed by NADH-quinone oxidoreductase subunit A: ndhC (LRS08_16210); NADH-quinone oxidoreductase subunit B: LRS08_16215; NADH-quinone oxidoreductase subunit F: nuoF (LRS08_16255); NADH-quinone oxidoreductase subunit H: nuoH (LRS08_16265); NADH-quinone oxidoreductase subunit I: nuoI (LRS08_16270); NADH-quinone oxidoreductase subunit K: nuoK (LRS08_16280); NADH-quinone oxidoreductase subunit L: nuoL (LRS08_16285).

Other genes on the map
  atpA (LRS08_13475): F-type H+/Na+-transporting ATPase subunit alpha [K02111; EC 7.1.2.2, 7.2.2.1]
  atpD (LRS08_13460): F-type H+/Na+-transporting ATPase subunit beta [K02112; EC 7.1.2.2, 7.2.2.1]
  ctaD (LRS08_10115): cytochrome c oxidase subunit I [K02274; EC 7.1.1.9]

Modules complete in this genome
  Cytochrome c oxidase, prokaryotes (M00155)
